Biosynthesis of secondary metabolites - Corallococcus coralloides (part 3 of 3)
KEGG pathway ccx01110
Organism: Corallococcus coralloides (Prokaryotes > Bacteria > Myxococcota > Corallococcus)
Projected from a reference pathway through KEGG orthologs, so not all of it need apply to this organism.

Further reactions:
2-Polyprenyl-6-methoxy-1,4-benzoquinone <=> 2-Polyprenyl-3-methyl-6-methoxy-1,4-benzoquinone. 2-Polyprenyl-6-methoxy-1,4-benzoquinone + S-Adenosyl-L-methionine <=> 2-Polyprenyl-3-methyl-6-methoxy-1,4-benzoquinone + S-Adenosyl-L-homocysteine (R08774). Catalysed by demethylmenaquinone methyltransferase / 2-methoxy-6-polyprenyl-1,4-benzoquinol methylase: ubiE.
D-Fructose 6-phosphate <=> D-Fructose 1,6-bisphosphate. ATP + D-Fructose 6-phosphate <=> ADP + D-Fructose 1,6-bisphosphate (R00756, EC 2.7.1.11). Catalysed by 6-phosphofructokinase 1: pfkA1 (COCOR_03924), pfkA (COCOR_06991).
D-Fructose 1,6-bisphosphate <=> Glycerone phosphate + D-Glyceraldehyde 3-phosphate (R01068, EC 4.1.2.13). Catalysed by fructose-bisphosphate aldolase, class I: COCOR_01449; fructose-bisphosphate aldolase, class I: fba2 (COCOR_04259).
D-Glyceraldehyde 3-phosphate <=> Glycerone phosphate (R01015, EC 5.3.1.1). Catalysed by triosephosphate isomerase (TIM): tpiA (COCOR_05244).
D-Glyceraldehyde 3-phosphate <=> 3-Phospho-D-glyceroyl phosphate. D-Glyceraldehyde 3-phosphate + Orthophosphate + NAD+ <=> 3-Phospho-D-glyceroyl phosphate + NADH + H+ (R01061, EC 1.2.1.12). Catalysed by glyceraldehyde 3-phosphate dehydrogenase (phosphorylating): gapA (COCOR_05246).
D-Glyceraldehyde 3-phosphate + D-Fructose 6-phosphate <=> D-Erythrose 4-phosphate + D-Xylulose 5-phosphate. D-Fructose 6-phosphate + D-Glyceraldehyde 3-phosphate <=> D-Erythrose 4-phosphate + D-Xylulose 5-phosphate (R01067, EC 2.2.1.1). Catalysed by transketolase: tktB (COCOR_02062), dxs1 (COCOR_02063), tkt1 (COCOR_06741), tkt (COCOR_07941).
D-Glyceraldehyde 3-phosphate + Sedoheptulose 7-phosphate <=> D-Xylulose 5-phosphate + D-Ribose 5-phosphate. Sedoheptulose 7-phosphate + D-Glyceraldehyde 3-phosphate <=> D-Ribose 5-phosphate + D-Xylulose 5-phosphate (R01641, EC 2.2.1.1). Catalysed by transketolase: tktB, dxs1, tkt1, tkt.
D-Ribose 5-phosphate <=> 5-Phospho-alpha-D-ribose 1-diphosphate. ATP + D-Ribose 5-phosphate <=> AMP + 5-Phospho-alpha-D-ribose 1-diphosphate (R01049, EC 2.7.6.1). Catalysed by ribose-phosphate pyrophosphokinase: prs1 (COCOR_00249), prs (COCOR_02414).
D-Ribose 5-phosphate <=> D-Ribulose 5-phosphate (R01056, EC 5.3.1.6). Catalysed by ribose 5-phosphate isomerase A: rpiA (COCOR_06641); ribose 5-phosphate isomerase B: rpiB (COCOR_02629).
D-Glyceraldehyde 3-phosphate + Sedoheptulose 7-phosphate <=> D-Erythrose 4-phosphate + D-Fructose 6-phosphate. Sedoheptulose 7-phosphate + D-Glyceraldehyde 3-phosphate <=> D-Erythrose 4-phosphate + D-Fructose 6-phosphate (R08575, EC 2.2.1.2). Catalysed by transaldolase: tal (COCOR_06469), tal2 (COCOR_06742).
D-Fructose 6-phosphate <=> D-Fructose 1,6-bisphosphate. Diphosphate + D-Fructose 6-phosphate <=> Orthophosphate + D-Fructose 1,6-bisphosphate (R00764, EC 2.7.1.90). Catalysed by ATP-dependent phosphofructokinase / diphosphate-dependent phosphofructokinase: pfkA1, pfkA.
L-2-Aminoadipate <=> 2-Oxoadipate. L-2-Aminoadipate + 2-Oxoglutarate <=> 2-Oxoadipate + L-Glutamate (R01939, EC 2.6.1.39). Catalysed by 2-aminoadipate transaminase: lysN.
2-Oxoadipate <=> Glutaryl-CoA. 2-Oxoadipate + CoA + NAD+ <=> Glutaryl-CoA + CO2 + NADH + H+ (R01933, EC 1.2.1.-). Catalysed by dihydrolipoyl dehydrogenase: lpdA; 2-oxoglutarate dehydrogenase E2 component (dihydrolipoamide succinyltransferase): sucB.
Glutaryl-CoA <=> Crotonoyl-CoA. Glutaryl-CoA + Electron-transferring flavoprotein <=> Crotonoyl-CoA + Reduced electron-transferring flavoprotein + CO2 (R02488, EC 1.3.8.6). Catalysed by glutaryl-CoA dehydrogenase: bcd (COCOR_01318).
Indole <=> L-Tryptophan. L-Serine + Indole <=> L-Tryptophan + H2O (R00674, EC 4.2.1.20). Catalysed by tryptophan synthase alpha chain: trpA; tryptophan synthase beta chain: trpB.
S-Adenosyl-L-methionine <=> S-Adenosylmethioninamine. S-Adenosyl-L-methionine + H+ <=> S-Adenosylmethioninamine + CO2 (R00178, EC 4.1.1.50). Catalysed by S-adenosylmethionine decarboxylase: speD (COCOR_01130).
L-Arginine <=> Agmatine. L-Arginine <=> Agmatine + CO2 (R00566, EC 4.1.1.19). Catalysed by arginine decarboxylase: speA (COCOR_05298).
Agmatine <=> Putrescine. Agmatine + H2O <=> Putrescine + Urea (R01157, EC 3.5.3.11). Catalysed by agmatinase: speB (COCOR_03465).
Propanoyl-CoA <=> (S)-Methylmalonyl-CoA. ATP + Propanoyl-CoA + HCO3- <=> ADP + Orthophosphate + (S)-Methylmalonyl-CoA (R01859, EC 6.4.1.3). Catalysed by propionyl-CoA carboxylase beta subunit: pccB (COCOR_01074).
Isocitrate <=> 2-Oxoglutarate. Isocitrate + NAD+ <=> 2-Oxoglutarate + CO2 + NADH + H+ (R00709, EC 1.1.1.41). Catalysed by isocitrate dehydrogenase (NAD+): leuB2 (COCOR_06955).
Isocitrate <=> Oxalosuccinate. Isocitrate + NADP+ <=> Oxalosuccinate + NADPH + H+ (R01899, EC 1.1.1.42). Catalysed by isocitrate dehydrogenase: icd (COCOR_04503).
Oxalosuccinate <=> 2-Oxoglutarate. Oxalosuccinate <=> 2-Oxoglutarate + CO2 (R00268, EC 1.1.1.42). Catalysed by isocitrate dehydrogenase: icd.
(S)-Malate <=> Fumarate. (S)-Malate <=> Fumarate + H2O (R01082, EC 4.2.1.2). Catalysed by fumarate hydratase, class I: fumB (COCOR_02760); fumarate hydratase, class II: fumC (COCOR_07028).
D-Glucose 1-phosphate <=> alpha-D-Glucose 6-phosphate (R00959, EC 5.4.2.2). Catalysed by phosphoglucomutase: pgm (COCOR_02542); phosphomannomutase / phosphoglucomutase: algC.
alpha-D-Glucose 6-phosphate <=> beta-D-Glucose 6-phosphate (R02739, EC 5.3.1.9). Catalysed by glucose-6-phosphate isomerase: pgi (COCOR_07488).
beta-D-Glucose 6-phosphate <=> D-Glucono-1,5-lactone 6-phosphate. beta-D-Glucose 6-phosphate + NADP+ <=> D-Glucono-1,5-lactone 6-phosphate + NADPH + H+ (R02736, EC 1.1.1.363, 1.1.1.49). Catalysed by glucose-6-phosphate 1-dehydrogenase: zwf (COCOR_00908).
D-Glucono-1,5-lactone 6-phosphate <=> 6-Phospho-D-gluconate. D-Glucono-1,5-lactone 6-phosphate + H2O <=> 6-Phospho-D-gluconate (R02035, EC 3.1.1.31). Catalysed by 6-phosphogluconolactonase: pgl (COCOR_00907).
6-Phospho-D-gluconate <=> D-Ribulose 5-phosphate. 6-Phospho-D-gluconate + NADP+ <=> D-Ribulose 5-phosphate + CO2 + NADPH + H+ (R01528, EC 1.1.1.44). Catalysed by 6-phosphogluconate dehydrogenase: gnd (COCOR_00906).
6-Phospho-D-gluconate <=> D-Ribulose 5-phosphate. 6-Phospho-D-gluconate + NAD+ <=> D-Ribulose 5-phosphate + CO2 + NADH + H+ (R10221, EC 1.1.1.343). Catalysed by 6-phosphogluconate dehydrogenase: gnd.
beta-D-Glucose 6-phosphate <=> D-Glucono-1,5-lactone 6-phosphate. beta-D-Glucose 6-phosphate + NAD+ <=> D-Glucono-1,5-lactone 6-phosphate + NADH + H+ (R10907, EC 1.1.1.363). Catalysed by glucose-6-phosphate 1-dehydrogenase: zwf.
alpha-D-Glucose 6-phosphate <=> beta-D-Fructose 6-phosphate (R02740, EC 5.3.1.9). Catalysed by glucose-6-phosphate isomerase: pgi.
alpha-D-Glucose 6-phosphate <=> D-Fructose 6-phosphate (R13199, EC 5.3.1.9). Catalysed by glucose-6-phosphate isomerase: pgi.
D-Glucose 1-phosphate <=> D-Glucose 6-phosphate (R08639, EC 5.4.2.2). Catalysed by phosphoglucomutase: pgm; phosphomannomutase / phosphoglucomutase: algC.
D-Glucose 6-phosphate <=> D-Glucose. ATP + D-Glucose <=> ADP + D-Glucose 6-phosphate (R00299, EC 2.7.1.2). Catalysed by glucokinase: glkA (COCOR_00984), glcK (COCOR_07093).
D-Gluconic acid <=> 6-Phospho-D-gluconate. ATP + D-Gluconic acid <=> ADP + 6-Phospho-D-gluconate (R01737, EC 2.7.1.12). Catalysed by gluconokinase: idnK (COCOR_00530).
D-Glucose 6-phosphate <=> D-Fructose 6-phosphate (R00771, EC 5.3.1.9). Catalysed by glucose-6-phosphate isomerase: pgi.
D-Glucose 6-phosphate <=> 1D-myo-Inositol 3-phosphate (R07324, EC 5.5.1.4). Catalysed by myo-inositol-1-phosphate synthase: COCOR_00219, COCOR_00421.
1D-myo-Inositol 3-phosphate <=> myo-Inositol. 1D-myo-Inositol 3-phosphate + H2O <=> myo-Inositol + Orthophosphate (R01187, EC 3.1.3.25). Catalysed by myo-inositol-1(or 4)-monophosphatase: suhB (COCOR_01938).
Starch <=> D-Glucose 1-phosphate. Starch + Orthophosphate <=> Amylose + D-Glucose 1-phosphate (R02111, EC 2.4.1.1). Catalysed by glycogen phosphorylase: glgP (COCOR_06340); 4-alpha-glucanotransferase: malQ1 (COCOR_00465), malQ (COCOR_07056).
Starch <=> Maltose + Dextrin. Starch <=> Dextrin + Maltose (R02112, EC 3.2.1.1). Catalysed by alpha-amylase: tvaII (COCOR_00317), amyC (COCOR_00327), mta (COCOR_02752); maltose alpha-D-glucosyltransferase / alpha-amylase: treS (COCOR_04333), treS1 (COCOR_05821).
Maltodextrin <=> Maltose. Maltodextrin + H2O <=> Maltose (R11262, EC 3.2.1.1). Catalysed by alpha-amylase: tvaII, amyC, mta; maltose alpha-D-glucosyltransferase / alpha-amylase: treS, treS1.
3,4-Dihydroanhydrorhodovibrin <=> 3',4'-Dihydrorhodovibrin. 3,4-Dihydroanhydrorhodovibrin + H2O <=> 3',4'-Dihydrorhodovibrin (R07528, EC 4.2.1.131). Catalysed by carotenoid 1,2-hydratase: crtC.
L-Homoserine <=> O-Succinyl-L-homoserine. Succinyl-CoA + L-Homoserine <=> CoA + O-Succinyl-L-homoserine (R01777, EC 2.3.1.46). Catalysed by homoserine O-acetyltransferase/O-succinyltransferase: COCOR_01390, metX1 (COCOR_06422).
O-Succinyl-L-homoserine <=> Succinate + L-Cystathionine. O-Succinyl-L-homoserine + L-Cysteine <=> L-Cystathionine + Succinate (R03260, EC 2.5.1.48). Catalysed by cystathionine gamma-synthase: mdeA (COCOR_01983).
Succinate <=> Succinyl-CoA. ATP + Succinate + CoA <=> ADP + Orthophosphate + Succinyl-CoA (R00405, EC 6.2.1.5). Catalysed by succinyl-CoA synthetase alpha subunit: sucD (COCOR_04498); succinyl-CoA synthetase beta subunit: sucC (COCOR_04499).
Succinate <=> Fumarate. Quinone + Succinate <=> Hydroquinone + Fumarate (R02164, EC 1.3.5.1). Catalysed by succinate dehydrogenase flavoprotein subunit: sdhA (COCOR_04501); succinate dehydrogenase iron-sulfur subunit: sdhB (COCOR_04500); succinate dehydrogenase cytochrome b subunit: sdhC (COCOR_01013).
L-Threonine <=> Glycine. L-Threonine <=> Glycine + Acetaldehyde (R00751, EC 4.1.2.48). Catalysed by threonine aldolase: ltaA (COCOR_01334).
L-Threonine <=> 2-Oxobutanoate. L-Threonine <=> 2-Oxobutanoate + Ammonia (R00996, EC 4.3.1.19). Catalysed by threonine dehydratase: ilvA.
Chlorobactene <=> Hydroxychlorobactene. Chlorobactene + H2O <=> Hydroxychlorobactene (R07543, EC 4.2.1.131). Catalysed by carotenoid 1,2-hydratase: crtC.
(3R,2'S)-Myxol 2'-alpha-L-fucoside <=> (3S,2'S)-4-Ketomyxol 2'-alpha-L-fucoside. (3R,2'S)-Myxol 2'-alpha-L-fucoside + 2 Reduced acceptor + 2 Oxygen <=> (3S,2'S)-4-Ketomyxol 2'-alpha-L-fucoside + 2 Acceptor + 3 H2O (R07557, EC 1.14.99.64). Catalysed by beta-carotene/zeaxanthin 4-ketolase: crtW.
beta-Citronellol <=> (R)-(+)-Citronellal. beta-Citronellol + NAD+ <=> (R)-(+)-Citronellal + NADH + H+ (R10125, EC 1.1.1.-). Catalysed by citronellol/citronellal dehydrogenase: fadH (COCOR_03096); citronellol/citronellal dehydrogenase: gdh (COCOR_02173), fabG11 (COCOR_04905).
Links 3'-Hydroxyechinenone and Phoenicoxanthin. 3'-Hydroxyechinenone + 2 Reduced acceptor + 2 Oxygen <=> Phoenicoxanthin + 2 Acceptor + 3 H2O (R07566, EC 1.14.99.64). Catalysed by beta-carotene/zeaxanthin 4-ketolase: crtW.
Adonixanthin <=> Astaxanthin. Adonixanthin + 2 Reduced acceptor + 2 Oxygen <=> Astaxanthin + 2 Acceptor + 3 H2O (R07573, EC 1.14.99.64). Catalysed by beta-carotene/zeaxanthin 4-ketolase: crtW.
3-Hydroxyechinenone <=> Phoenicoxanthin. 3-Hydroxyechinenone + 2 Reduced acceptor + 2 Oxygen <=> Phoenicoxanthin + 2 Acceptor + 3 H2O (R07567, EC 1.14.99.63). Catalysed by beta-carotene/zeaxanthin 4-ketolase: crtW.
Zeaxanthin <=> Adonixanthin. Zeaxanthin + 2 Reduced acceptor + 2 Oxygen <=> Adonixanthin + 2 Acceptor + 3 H2O (R07571, EC 1.14.99.64). Catalysed by beta-carotene/zeaxanthin 4-ketolase: crtW.
Links beta-Cryptoxanthin and 3'-Hydroxyechinenone. beta-Cryptoxanthin + 2 Reduced acceptor + 2 Oxygen <=> 3'-Hydroxyechinenone + 2 Acceptor + 3 H2O (R07564, EC 1.14.99.63). Catalysed by beta-carotene/zeaxanthin 4-ketolase: crtW.
beta-Cryptoxanthin <=> 3-Hydroxyechinenone. beta-Cryptoxanthin + 2 Reduced acceptor + 2 Oxygen <=> 3-Hydroxyechinenone + 2 Acceptor + 3 H2O (R07565, EC 1.14.99.64). Catalysed by beta-carotene/zeaxanthin 4-ketolase: crtW.
Penicillin <=> 6-Aminopenicillanate. Penicillin + H2O <=> Carboxylate + 6-Aminopenicillanate (R02170, EC 3.5.1.11). Catalysed by penicillin G amidase: quiP (COCOR_05741).
Penicillin <=> Penicilloic acid. Penicillin + H2O <=> Penicilloic acid (R06363, EC 3.5.2.6). Catalysed by beta-lactamase class A: COCOR_00846.
Fe-coproporphyrin III <=> Coproporphyrin III. Fe-coproporphyrin III + 2 H+ <=> Coproporphyrin III + Fe2+ (R11329, EC 4.99.1.9). Catalysed by protoporphyrin/coproporphyrin ferrochelatase: hemH.
Aminofructose 6-phosphate <=> Iminoerythrose 4-phosphate. Aminofructose 6-phosphate + D-Ribose 5-phosphate <=> Iminoerythrose 4-phosphate + Sedoheptulose 7-phosphate (R06590, EC 2.2.1.1). Catalysed by transketolase: tktB, dxs1, tkt1, tkt.
AMP <=> ADP. ATP + AMP <=> 2 ADP (R00127, EC 2.7.4.3). Catalysed by adenylate kinase: adk (COCOR_03064).
IMP <=> 1-(5'-Phosphoribosyl)-5-formamido-4-imidazolecarboxamide. IMP + H2O <=> 1-(5'-Phosphoribosyl)-5-formamido-4-imidazolecarboxamide (R01127, EC 3.5.4.10). Catalysed by phosphoribosylaminoimidazolecarboxamide formyltransferase / IMP cyclohydrolase: purH (COCOR_05158).
IMP <=> Xanthosine 5'-phosphate. IMP + NAD+ + H2O <=> Xanthosine 5'-phosphate + NADH + H+ (R01130, EC 1.1.1.205). Catalysed by IMP dehydrogenase: guaB (COCOR_04206).
Xanthosine 5'-phosphate <=> Xanthine. Xanthosine 5'-phosphate + Diphosphate <=> Xanthine + 5-Phospho-alpha-D-ribose 1-diphosphate (R02142, EC 2.4.2.8). Catalysed by hypoxanthine phosphoribosyltransferase: hpt (COCOR_02419).
Xanthosine 5'-phosphate <=> Xanthosine. Xanthosine 5'-phosphate + H2O <=> Xanthosine + Orthophosphate (R02719, EC 3.1.3.5). Catalysed by 5'-nucleotidase: yhcR (COCOR_01916), yfkN1 (COCOR_02211), yhcR1 (COCOR_02243), yhcR2 (COCOR_07023); 5'/3'-nucleotidase: surE (COCOR_03327); 5'-nucleotidase / UDP-sugar diphosphatase: COCOR_03541, nutA (COCOR_05383).
Xanthosine <=> Xanthine. Xanthosine + Orthophosphate <=> Xanthine + alpha-D-Ribose 1-phosphate (R02297, EC 2.4.2.1). Catalysed by purine-nucleoside phosphorylase: deoD (COCOR_05752).
L-Asparagine <=> L-Aspartate. L-Asparagine + H2O <=> L-Aspartate + Ammonia (R00485, EC 3.5.1.1). Catalysed by L-asparaginase: ansB (COCOR_01787), ansA (COCOR_02310); L-asparaginase / beta-aspartyl-peptidase: iaaA (COCOR_01115).
Sulfate <=> Adenylyl sulfate. ATP + Sulfate <=> Diphosphate + Adenylyl sulfate (R00529, EC 2.7.7.4). Catalysed by sulfate adenylyltransferase subunit 1: cysN (COCOR_04628); sulfate adenylyltransferase subunit 2: cysD (COCOR_04629).
L-Asparagine <=> L-Aspartate. ATP + L-Aspartate + L-Glutamine + H2O <=> AMP + Diphosphate + L-Asparagine + L-Glutamate (R00578, EC 6.3.5.4). Catalysed by asparagine synthase (glutamine-hydrolysing): COCOR_01857, asnB (COCOR_05269), COCOR_07743.
N-Acetylornithine <=> L-Ornithine. N-Acetylornithine + H2O <=> Acetate + L-Ornithine (R00669, EC 3.5.1.16). Catalysed by acetylornithine deacetylase: argE (COCOR_00961), argE1 (COCOR_02388).
Ethanol <=> Acetaldehyde. Ethanol + NADP+ <=> Acetaldehyde + NADPH + H+ (R00746, EC 1.1.1.2). Catalysed by alcohol dehydrogenase (NADP+): adhc (COCOR_00809), adhA (COCOR_03474), adhc1 (COCOR_04554).
Ethanol <=> Acetaldehyde. Ethanol + NAD+ <=> Acetaldehyde + NADH + H+ (R00754, EC 1.1.1.1). Catalysed by S-(hydroxymethyl)glutathione dehydrogenase / alcohol dehydrogenase: adh1 (COCOR_03877); alcohol dehydrogenase, propanol-preferring: adh3 (COCOR_00427); alcohol / (R,R)-butanediol / aldehyde dehydrogenase: adh.
5-Phosphoribosylamine <=> 5-Phospho-alpha-D-ribose 1-diphosphate. 5-Phosphoribosylamine + Diphosphate + L-Glutamate <=> L-Glutamine + 5-Phospho-alpha-D-ribose 1-diphosphate + H2O (R01072, EC 2.4.2.14). Catalysed by amidophosphoribosyltransferase: purF (COCOR_01049).
L-Leucine <=> 4-Methyl-2-oxopentanoate. L-Leucine + 2-Oxoglutarate <=> 4-Methyl-2-oxopentanoate + L-Glutamate (R01090, EC 2.6.1.42). Catalysed by branched-chain amino acid aminotransferase: ilvE.
Butanoyl-CoA <=> Crotonoyl-CoA. Butanoyl-CoA + FAD <=> FADH2 + Crotonoyl-CoA (R01175, EC 1.3.3.6, 1.3.8.1, 1.3.8.7). Catalysed by acyl-CoA oxidase: mmgC3; butyryl-CoA dehydrogenase: yngJ2 (COCOR_04188); acyl-CoA dehydrogenase: bbsG (COCOR_01584), bbsG1 (COCOR_02177), mmgC1 (COCOR_04669), yngJ3 (COCOR_04995), COCOR_05691, COCOR_06468.
alpha-D-Glucose <=> beta-D-Glucose (R01602, EC 5.1.3.3). Catalysed by aldose 1-epimerase: galM2 (COCOR_02903).
beta-D-Glucose <=> beta-D-Glucose 6-phosphate. ATP + beta-D-Glucose <=> ADP + beta-D-Glucose 6-phosphate (R01600, EC 2.7.1.2). Catalysed by glucokinase: glkA, glcK.
Apo-[acyl-carrier protein] <=> Acyl-carrier protein. CoA + Apo-[acyl-carrier protein] <=> Adenosine 3',5'-bisphosphate + Acyl-carrier protein (R01625, EC 2.7.8.7). Catalysed by holo-[acyl-carrier protein] synthase: acpS (COCOR_03550), COCOR_05095.
alpha-D-Glucose <=> alpha-D-Glucose 6-phosphate. ATP + alpha-D-Glucose <=> ADP + alpha-D-Glucose 6-phosphate (R01786, EC 2.7.1.2). Catalysed by glucokinase: glkA, glcK.
(S)-3-Hydroxybutanoyl-CoA <=> Acetoacetyl-CoA. (S)-3-Hydroxybutanoyl-CoA + NAD+ <=> Acetoacetyl-CoA + NADH + H+ (R01975, EC 1.1.1.35). Catalysed by 3-hydroxyacyl-CoA dehydrogenase / enoyl-CoA hydratase / 3-hydroxybutyryl-CoA epimerase: fadJ1 (COCOR_02168), fadJ (COCOR_02198).
N-Acetylornithine <=> N-Acetyl-L-glutamate 5-semialdehyde. N-Acetylornithine + 2-Oxoglutarate <=> N-Acetyl-L-glutamate 5-semialdehyde + L-Glutamate (R02283, EC 2.6.1.11). Catalysed by acetylornithine/N-succinyldiaminopimelate aminotransferase: argD (COCOR_03198), argD1 (COCOR_05043).
Prunasin <=> Mandelonitrile. Prunasin + H2O <=> Mandelonitrile + D-Glucose (R02558, EC 3.2.1.21). Catalysed by beta-glucosidase: bglA1, bglA2.
Long-chain alcohol <=> Wax ester. Long-chain acyl-CoA + Long-chain alcohol <=> CoA + Wax ester (R13459, EC 2.3.1.75). Catalysed by wax synthase / diacylglycerol O-acyltransferase: COCOR_01083.
(R,R)-Butane-2,3-diol <=> (R)-Acetoin. (R,R)-Butane-2,3-diol + NAD+ <=> (R)-Acetoin + NADH + H+ (R02946, EC 1.1.1.4). Catalysed by alcohol / (R,R)-butanediol / aldehyde dehydrogenase: adh.
Prunasin <=> Amygdalin. Prunasin + D-Glucose <=> Amygdalin + H2O (R02985, EC 3.2.1.21). Catalysed by beta-glucosidase: bglA1, bglA2.
(S)-3-Hydroxybutanoyl-CoA <=> Crotonoyl-CoA. (S)-3-Hydroxybutanoyl-CoA <=> Crotonoyl-CoA + H2O (R03026, EC 4.2.1.150, 4.2.1.17). Catalysed by short-chain-enoyl-CoA hydratase: crt4 (COCOR_04186); 3-hydroxyacyl-CoA dehydrogenase / enoyl-CoA hydratase / 3-hydroxybutyryl-CoA epimerase: fadJ1, fadJ.
(S)-2-Methylbutanoyl-CoA <=> 2-Methylbut-2-enoyl-CoA. (S)-2-Methylbutanoyl-CoA + Acceptor <=> 2-Methylbut-2-enoyl-CoA + Reduced acceptor (R03172, EC 1.3.8.1, 1.3.8.7). Catalysed by butyryl-CoA dehydrogenase: yngJ2; acyl-CoA dehydrogenase: bbsG, bbsG1, mmgC1, yngJ3, COCOR_05691, COCOR_06468.
5-Phosphoribosylamine <=> 5'-Phosphoribosylglycinamide. ATP + 5-Phosphoribosylamine + Glycine <=> ADP + Orthophosphate + 5'-Phosphoribosylglycinamide (R04144, EC 6.3.4.13). Catalysed by phosphoribosylamine---glycine ligase: purD (COCOR_05156).
5'-Phosphoribosylglycinamide <=> 5'-Phosphoribosyl-N-formylglycinamide. 10-Formyltetrahydrofolate + 5'-Phosphoribosylglycinamide <=> Tetrahydrofolate + 5'-Phosphoribosyl-N-formylglycinamide (R04325, EC 2.1.2.2). Catalysed by phosphoribosylglycinamide formyltransferase 1: purN (COCOR_05337).
5'-Phosphoribosyl-N-formylglycinamide <=> 2-(Formamido)-N1-(5'-phosphoribosyl)acetamidine. ATP + 5'-Phosphoribosyl-N-formylglycinamide + L-Glutamine + H2O <=> ADP + Orthophosphate + 2-(Formamido)-N1-(5'-phosphoribosyl)acetamidine + L-Glutamate (R04463, EC 6.3.5.3). Catalysed by phosphoribosylformylglycinamidine synthase: purL (COCOR_05721).
2-(Formamido)-N1-(5'-phosphoribosyl)acetamidine <=> Aminoimidazole ribotide. ATP + 2-(Formamido)-N1-(5'-phosphoribosyl)acetamidine <=> ADP + Orthophosphate + Aminoimidazole ribotide (R04208, EC 6.3.3.1). Catalysed by phosphoribosylformylglycinamidine cyclo-ligase: purM (COCOR_05336).
Aminoimidazole ribotide <=> 5-Carboxyamino-1-(5-phospho-D-ribosyl)imidazole. ATP + Aminoimidazole ribotide + HCO3- <=> ADP + Orthophosphate + 5-Carboxyamino-1-(5-phospho-D-ribosyl)imidazole (R07404, EC 6.3.4.18). Catalysed by 5-(carboxyamino)imidazole ribonucleotide synthase: purK (COCOR_05554).
5-Carboxyamino-1-(5-phospho-D-ribosyl)imidazole <=> 1-(5-Phospho-D-ribosyl)-5-amino-4-imidazolecarboxylate (R07405, EC 5.4.99.18). Catalysed by 5-(carboxyamino)imidazole ribonucleotide mutase: purE (COCOR_05553).
1-(5-Phospho-D-ribosyl)-5-amino-4-imidazolecarboxylate <=> 1-(5'-Phosphoribosyl)-5-amino-4-(N-succinocarboxamide)-imidazole. ATP + 1-(5-Phospho-D-ribosyl)-5-amino-4-imidazolecarboxylate + L-Aspartate <=> ADP + Orthophosphate + 1-(5'-Phosphoribosyl)-5-amino-4-(N-succinocarboxamide)-imidazole (R04591, EC 6.3.2.6). Catalysed by phosphoribosylaminoimidazole-succinocarboxamide synthase: purC (COCOR_06011).
1-(5'-Phosphoribosyl)-5-amino-4-(N-succinocarboxamide)-imidazole <=> 1-(5'-Phosphoribosyl)-5-amino-4-imidazolecarboxamide. 1-(5'-Phosphoribosyl)-5-amino-4-(N-succinocarboxamide)-imidazole <=> Fumarate + 1-(5'-Phosphoribosyl)-5-amino-4-imidazolecarboxamide (R04559, EC 4.3.2.2). Catalysed by adenylosuccinate lyase: purB (COCOR_06012).
1-(5'-Phosphoribosyl)-5-amino-4-imidazolecarboxamide <=> 1-(5'-Phosphoribosyl)-5-formamido-4-imidazolecarboxamide. 10-Formyltetrahydrofolate + 1-(5'-Phosphoribosyl)-5-amino-4-imidazolecarboxamide <=> Tetrahydrofolate + 1-(5'-Phosphoribosyl)-5-formamido-4-imidazolecarboxamide (R04560, EC 2.1.2.3). Catalysed by phosphoribosylaminoimidazolecarboxamide formyltransferase / IMP cyclohydrolase: purH.
(2S,3S)-3-Hydroxy-2-methylbutanoyl-CoA <=> 2-Methylacetoacetyl-CoA. (2S,3S)-3-Hydroxy-2-methylbutanoyl-CoA + NAD+ <=> 2-Methylacetoacetyl-CoA + NADH + H+ (R04203, EC 1.1.1.35). Catalysed by 3-hydroxyacyl-CoA dehydrogenase / enoyl-CoA hydratase / 3-hydroxybutyryl-CoA epimerase: fadJ1, fadJ.
(2S,3S)-3-Hydroxy-2-methylbutanoyl-CoA <=> 2-Methylbut-2-enoyl-CoA. (2S,3S)-3-Hydroxy-2-methylbutanoyl-CoA <=> 2-Methylbut-2-enoyl-CoA + H2O (R04204, EC 4.2.1.17). Catalysed by 3-hydroxyacyl-CoA dehydrogenase / enoyl-CoA hydratase / 3-hydroxybutyryl-CoA epimerase: fadJ1, fadJ.
2-Octaprenyl-6-methoxy-1,4-benzoquinone <=> 2-Octaprenyl-3-methyl-6-methoxy-1,4-benzoquinone. 2-Octaprenyl-6-methoxy-1,4-benzoquinone + S-Adenosyl-L-methionine <=> 2-Octaprenyl-3-methyl-6-methoxy-1,4-benzoquinone + S-Adenosyl-L-homocysteine (R04990). Catalysed by demethylmenaquinone methyltransferase / 2-methoxy-6-polyprenyl-1,4-benzoquinol methylase: ubiE.
dTDP-6-deoxy-beta-L-talose <=> dTDP-L-rhamnose (R10279, EC 5.1.3.25). Catalysed by dTDP-L-rhamnose 4-epimerase: galE2 (COCOR_01686).
Links Very-long-chain acyl-[acyl-carrier protein] and Very-long-chain trans-2-enoyl-[acyl-carrier protein]. Very-long-chain acyl-[acyl-carrier protein] + NAD+ <=> Very-long-chain trans-2-enoyl-[acyl-carrier protein] + NADH + H+ (R13265, EC 1.3.1.118). Catalysed by meromycolic acid enoyl-[acyl-carrier protein] reductase: inhA.
UDP-glucose <=> D-Glucose 1-phosphate. UTP + D-Glucose 1-phosphate <=> Diphosphate + UDP-glucose (R00289, EC 2.7.7.9). Catalysed by UTP--glucose-1-phosphate uridylyltransferase: galU (COCOR_01327).
UDP-glucose <=> Amylose. UDP-glucose + Amylose <=> UDP + Amylose (R00292, EC 2.4.1.11). Catalysed by glycogen synthase: COCOR_03006.
D-Fructose <=> D-Fructose 6-phosphate. ATP + D-Fructose <=> ADP + D-Fructose 6-phosphate (R00760, EC 2.7.1.4). Catalysed by fructokinase: cscK (COCOR_04956).
Sucrose <=> D-Fructose. Sucrose + H2O <=> D-Fructose + D-Glucose (R00801, EC 3.2.1.20). Catalysed by alpha-glucosidase: yicI (COCOR_02331).
UDP-glucose <=> alpha,alpha'-Trehalose 6-phosphate. UDP-glucose + alpha-D-Glucose 6-phosphate <=> UDP + alpha,alpha'-Trehalose 6-phosphate (R02737, EC 2.4.1.15). Catalysed by trehalose 6-phosphate synthase/phosphatase: otsAB (COCOR_01140).
alpha,alpha'-Trehalose 6-phosphate <=> alpha,alpha-Trehalose. alpha,alpha'-Trehalose 6-phosphate + H2O <=> alpha,alpha-Trehalose + Orthophosphate (R02778, EC 3.1.3.12). Catalysed by trehalose 6-phosphate synthase/phosphatase: otsAB.
(S)-3-Methyl-2-oxopentanoic acid + Enzyme N6-(lipoyl)lysine <=> [Dihydrolipoyllysine-residue (2-methylpropanoyl)transferase] S-(2-methylbutanoyl)dihydrolipoyllysine + CO2 (R04225, EC 1.2.4.4). Catalysed by 2-oxoisovalerate dehydrogenase E1 component subunit alpha: bfmBAA (COCOR_04759); 2-oxoisovalerate dehydrogenase E1 component subunit beta: bkdA2 (COCOR_04760).
Prephytoene diphosphate <=> all-trans-Phytoene + Diphosphate (R07270, EC 2.5.1.32). Catalysed by 15-cis-phytoene synthase: crtB.
Enzyme N6-(dihydrolipoyl)lysine + NAD+ <=> Enzyme N6-(lipoyl)lysine + NADH + H+ (R07618, EC 1.8.1.4). Catalysed by dihydrolipoyl dehydrogenase: lpdA.
Long-chain acyl-[acyl-carrier protein] + NAD+ <=> Long-chain trans-2-enoyl-[acyl-carrier protein] + NADH + H+ (R13261, EC 1.3.1.118). Catalysed by meromycolic acid enoyl-[acyl-carrier protein] reductase: inhA.

Other genes on the map:
plsX1 (COCOR_02623): putative glycerol-3-phosphate acyltransferase PlsX [K03621; EC 2.3.1.274]
plsX (COCOR_05546): fatty acid/phospholipid synthesis protein PlsX [K03621; EC 2.3.1.274]
argB (COCOR_02070): putative acetylglutamate kinase-like protein [K05828; EC 2.7.2.17, 2.7.2.19]
argC (COCOR_02066): N-acetyl-gamma-glutamyl-phosphate reductase [K05829; EC 1.2.1.103, 1.2.1.106]
argC1 (COCOR_02384): N-acetyl-gamma-glutamyl-phosphate reductase [K05829; EC 1.2.1.103, 1.2.1.106]
COCOR_00275: FG-GAP repeat-containing protein [K21162]
COCOR_00398: hypothetical protein [K28013; EC 4.3.1.12]

Modules complete in this genome:
Cysteine biosynthesis, serine => cysteine (M00021)
Tryptophan biosynthesis, chorismate => tryptophan (M00023)
C10-C20 isoprenoid biosynthesis, bacteria (M00364)
C10-C20 isoprenoid biosynthesis, archaea (M00365)
Histidine biosynthesis, PRPP => histidine (M00026)
Glyoxylate cycle (M00012)
Pantothenate biosynthesis, valine/L-aspartate => pantothenate (M00119)
Threonine biosynthesis, aspartate => homoserine => threonine (M00018)
Heme biosynthesis, plants and bacteria, glutamate => heme (M00121)
Lycopene biosynthesis, geranylgeranyl-PP => lycopene (M00097)
Trehalose biosynthesis, D-glucose-1P => trehalose (M00565)
dTDP-L-Rha biosynthesis, Glc-1P => dTDP-L-Rha (M00793)
